resorcinol degradation in an organism or community that the file does not name
Subsystem of GCA_000026225.1 (dienerlab/2026_strain_course), a genome-scale metabolic model of an organism or community that the file does not name. It holds 3 reactions and 6 genes.

1. 3-oxoadipate:NAD+ oxidoreductase, EC 1.3.1.32
   H+ + NADH + Maleylacetate → NAD + 3-Oxoadipate  (cytosol)
   Genes: CU928158_2_1428 or CU928158_2_1459 or CU928158_2_1518 or CU928158_2_2914 or CU928158_2_3404 or CU928158_2_382

2. 3-oxoadipate:NADP+ oxidoreductase, EC 1.3.1.32
   H+ + NADPH + Maleylacetate → NADP + 3-Oxoadipate  (cytosol)
   Genes: CU928158_2_1428 or CU928158_2_1459 or CU928158_2_1518 or CU928158_2_2914 or CU928158_2_3404 or CU928158_2_382

3. maleylacetate reductase, EC 1.3.1.32
   H+ + NADH + 5-Methylmaleylacetate → NAD + 2-Methyl-3-oxoadipate  (cytosol)
   Genes: CU928158_2_1428 or CU928158_2_1459 or CU928158_2_1518 or CU928158_2_2914 or CU928158_2_3404 or CU928158_2_382

Genes: CU928158_2_1428, CU928158_2_1459, CU928158_2_1518, CU928158_2_2914, CU928158_2_3404, CU928158_2_382